AGORA2 Clostridium culturomicsense CL 6: Glutathione metabolism
Organism: Clostridium culturomicsense CL 6
3 reactions and 8 genes.

1. Alanyl Aminopeptidase (Cys-Gly) (AMPTASECG), EC 3.4.11.1, 3.4.11.2, 3.4.11.23, 3.4.13.-, 3.4.13.18
   L-cysteinylglycine + H2O → L-cysteine + Glycine  (cytosol)
   Genes: (Clostridium_culturomicsense_CL_6.RAST.CDS.165 or Clostridium_culturomicsense_CL_6.RAST.CDS.1361) or (Clostridium_culturomicsense_CL_6.RAST.CDS.1893 or Clostridium_culturomicsense_CL_6.RAST.CDS.3176) or Clostridium_culturomicsense_CL_6.RAST.CDS.1997 or Clostridium_culturomicsense_CL_6.RAST.CDS.2577

2. Gamma-Glutamylcysteine Synthetase (GLUCYS), EC 6.3.2.2
   ATP + L-cysteine + L-glutamate → ADP + gamma-L-Glutamyl-L-cysteine + H+ + phosphate  (cytosol)
   Genes: Clostridium_culturomicsense_CL_6.RAST.CDS.2183 or Clostridium_culturomicsense_CL_6.RAST.CDS.2619

3. Glutathione Synthetase (GTHS), EC 6.3.2.3
   ATP + gamma-L-Glutamyl-L-cysteine + Glycine → ADP + Reduced glutathione + H+ + phosphate  (cytosol)
   Genes: Clostridium_culturomicsense_CL_6.RAST.CDS.2619 or Clostridium_culturomicsense_CL_6.RAST.CDS.2183